Glyoxylate and dicarboxylate metabolism in Escherichia coli P0302308 13
Subsystem of AGORA2 Escherichia coli P0302308 13, a genome-scale metabolic model of Escherichia coli P0302308 13, version 2.01. It holds 17 reactions and 26 genes.

- Formate + Nicotinamide adenine dinucleotide -> Carbon dioxide + Nicotinamide adenine dinucleotide - reduced in the cytosol. Formate Dehydrogenase (EC 1.2.1.2), encoded by ECP030230813_RS21130 or (ECP030230813_RS21115 or ECP030230813_RS21120) or ECP030230813_RS21125 or ECP030230813_RS10325 or ECP030230813_RS23170 or ECP030230813_RS23160 or ECP030230813_RS23165 or ECP030230813_RS25315 or ECP030230813_RS23180. Rhea 15988; KEGG R00519; MetaNetX MNXR99475.
- glycolaldehyde + Water + Nicotinamide adenine dinucleotide <-> glycolate + 2 proton + Nicotinamide adenine dinucleotide - reduced in the cytosol. Glycolaldehyde dehydrogenase (EC 1.2.1.21), encoded by ECP030230813_RS09965. MetaNetX MNXR2565.
- glycolate + O2 -> glyoxylate + Hydrogen peroxide in the cytosol. Glycolate oxidase (EC 1.1.3.15), encoded by ECP030230813_RS18380 and unknown gene. Rhea 25314; KEGG R00475; MetaNetX MNXR100338.
- 2 glyoxylate + proton -> 2-Hydroxy-3-oxopropanoate + Carbon dioxide in the cytosol. glyoxalate carboligase (EC 4.1.1.47), encoded by ECP030230813_RS05075. MetaNetX MNXR2736.
- 3-hydroxypyruvate <-> 2-Hydroxy-3-oxopropanoate in the cytosol. hydroxypyruvate isomerase (EC 5.3.1.22), encoded by ECP030230813_RS16735 or ECP030230813_RS05080. MetaNetX MNXR3014.
- 2-Hydroxy-3-oxopropanoate + proton + Nicotinamide adenine dinucleotide - reduced -> D-glycerate + Nicotinamide adenine dinucleotide in the cytosol. tartronate semialdehyde reductase irreversible, encoded by ECP030230813_RS19160 or ECP030230813_RS05085.
- 2-Hydroxy-3-oxopropanoate + proton + Nicotinamide adenine dinucleotide phosphate - reduced <-> D-glycerate + Nicotinamide adenine dinucleotide phosphate in the cytosol. tartronate semialdehyde reductase, NADP (EC 1.1.1.60), encoded by ECP030230813_RS19160 or ECP030230813_RS05085. MetaNetX MNXR6034.
- Coenzyme A + proton + L-malate <-> Acetyl-CoA + glyoxylate + Water in the cytosol. Glyoxylate synthase, reversible (EC 2.3.3.9), encoded by 1116161.3.3522_45.peg or 1116161.3.4566_44.peg. MetaNetX MNXR3388.
- glycolate + Ubiquinone-8 -> glyoxylate + Ubiquinol-8 in the cytosol. Glycolate oxidase (EC 1.1.3.15), encoded by ECP030230813_RS18375 and ECP030230813_RS18380 and ECP030230813_RS18370. MetaNetX MNXR55600.
- glycolate + Menaquinone 8 -> glyoxylate + Menaquinol 8 in the cytosol. Glycolate oxidase (EC 1.1.3.15), encoded by ECP030230813_RS18375 and ECP030230813_RS18370 and ECP030230813_RS18380. MetaNetX MNXR69173.
- 2-Demethylmenaquinone 8 + glycolate -> 2-Demethylmenaquinol 8 + glyoxylate in the cytosol. Glycolate oxidase (EC 1.1.3.15), encoded by ECP030230813_RS18375 and ECP030230813_RS18380 and ECP030230813_RS18370. MetaNetX MNXR69174.
- proton + (S)-lactaldehyde + Nicotinamide adenine dinucleotide - reduced <-> (S)-propane-1,2-diol + Nicotinamide adenine dinucleotide in the cytosol. lacaldehyde reductase (S-propane-1,2-diol forming) (EC 1.1.1.77), encoded by ECP030230813_RS17060. Rhea 15936; KEGG R02258; MetaNetX MNXR95714.
- 2-phosphonatoglycolate(3-) + Water -> glycolate + hydrogenphosphate in the cytosol. Phosphoglycolate Phosphatase (EC 3.1.3.18), encoded by ECP030230813_RS20320. MetaNetX MNXR4193.
- proton + L-tartrate -> Carbon dioxide + D-glycerate in the cytosol. (R,R)-tartrate carboxy-lyase (D-glycerate-forming), irreversible, encoded by ECP030230813_RS11885 and ECP030230813_RS11885.
- L-tartrate -> Water + Oxaloacetate in the cytosol. L(+)-tartrate dehydratase (EC 4.2.1.32), encoded by ECP030230813_RS18830 or ECP030230813_RS18825. MetaNetX MNXR8544.
- Nicotinamide adenine dinucleotide + L-tartrate <-> proton + Nicotinamide adenine dinucleotide - reduced + Oxaloglycolate in the cytosol. tartrate dehydrogenase (EC 1.1.1.93), encoded by ECP030230813_RS11885 and ECP030230813_RS11885. MetaNetX MNXR93883.
- Nicotinamide adenine dinucleotide + meso-Tartrate <-> proton + Nicotinamide adenine dinucleotide - reduced + Oxaloglycolate in the cytosol. meso-Tartaric acid:NAD+ oxidoreductase (EC 1.1.1.93), encoded by ECP030230813_RS11885 and ECP030230813_RS11885. MetaNetX MNXR7120.

Genes: ECP030230813_RS21130, ECP030230813_RS21115, ECP030230813_RS21120, ECP030230813_RS21125, ECP030230813_RS10325, ECP030230813_RS23170, ECP030230813_RS23160, ECP030230813_RS23165, ECP030230813_RS25315, ECP030230813_RS23180, ECP030230813_RS09965, ECP030230813_RS05075, 1116161.3.3522_45.peg, 1116161.3.4566_44.peg, ECP030230813_RS18380, ECP030230813_RS18375, ECP030230813_RS18370, ECP030230813_RS16735, ECP030230813_RS05080, ECP030230813_RS17060, ECP030230813_RS20320, ECP030230813_RS11885, ECP030230813_RS18830, ECP030230813_RS18825, ECP030230813_RS19160, ECP030230813_RS05085